KBase model GCF_000258405.1: D-Glutamine and D-glutamate metabolism
Organism: Ignavibacterium album JCM 16511
3 reactions and 3 genes.
The model file names no subsystems; reactions are grouped by the subsystem or pathway that their identifiers have in BiGG, VMH, KEGG or MetaCyc, so a group may be only a fragment of its pathway.

reaction | equation | compartment | EC | gene rule | PMID
rxn02286_c0: UDP-N-acetylmuramate:L-alanine ligase (ADP-forming) | ATP + L-Alanine + UDP-MurNAc → ADP + Phosphate + H+ + UDP-N-acetylmuramoyl-L-alanine | cytosol | 6.3.2.8 | IALB_RS10950 | -
rxn02008_c0: UDP-N-acetylmuramoyl-L-alanine:D-glutamate ligase(ADP-forming) | ATP + D-Glutamate + UDP-N-acetylmuramoyl-L-alanine → ADP + Phosphate + H+ + UDP-N-acetylmuramoyl-L-alanyl-D-glutamate | cytosol | 6.3.2.9 | IALB_RS10970 | -
rxn00193_c0: glutamate racemase | L-Glutamate ⇌ D-Glutamate | cytosol | 5.1.1.3 | IALB_RS01405 | -